LPL_AU3 (Devlin-Moyer/macaw): map00540
Organism: Lactiplantibacillus plantarum WCFS1
8 reactions and 15 genes.

reaction | equation | compartment | EC | gene rule | PMID
Arabinose-5-phosphate isomerase | D-Ribulose 5-phosphate <-> D-Arabinose 5-phosphate | cytosol | 5.3.1.13 | (lp_1934) or (lp_2603) or (lp_3521) or (lp_3559) or (lp_0442) or (lp_1157) or (lp_0285) | -
3-deoxy -D-manno-octulosonic -acid 8-phosphate synthase | D-Arabinose 5-phosphate + H2O + Phosphoenolpyruvate -> Phosphate + 3-Deoxy-D-manno-octulosonate 8-phosphate | cytosol | 2.5.1.55 | lp_1085 | -
D-glycero-D-manno-hepose 1-phosphate adenyltransferase | ATP C10H12N5O13P3 + D-Glycero-D-manno-heptose 1-phosphate + H+ -> ADP-D-glycero-D-manno-heptose + Diphosphate | cytosol | 2.7.7.70 | (lp_1248) or (lp_0267) | -
ADP-D-glycero-D-manno-heptose epimerase | ADP-D-glycero-D-manno-heptose -> ADP-L-glycero-D-manno-heptose | cytosol | 5.1.3.20 | (lp_2105) or (lp_1200) | -
Heptosyltransferase IV (LPS core synthesis) | ADP-L-glycero-D-manno-heptose + Glucosyl-glucosyl-galactosyl-glucosyl-inner core oligosaccharide lipid A -> Core oligosaccharide lipid A + H+ + ADP C10H12N5O10P2 | cytosol | 2.4.1.56 | (lp_1275) or (lp_1206) or (lp_1183) | -
Sedoheptulose 7-phosphate isomerase | Sedoheptulose 7-phosphate -> D-Glycero-D-manno-heptose 7-phosphate | cytosol | 5.3.1.28 | lp_3559 | -
3-deoxy-D-manno-octulosonic acid transferase | CMP-3-deoxy-D-manno-octulosonate + 2,3,2'3'-Tetrakis(beta-hydroxymyristoyl)-D-glucosaminyl-1,6-beta-D-glucosamine 1,4'-bisphosphate -> CMP C9H12N3O8P + H+ + KDO-lipid IV(A) | cytosol | 2.4.99.12 | lp_1275 | -
3-deoxy-D-manno-octulosonic acid transferase | CMP-3-deoxy-D-manno-octulosonate + KDO-lipid IV(A) -> H+ + CMP C9H12N3O8P + KDO(2)-lipid IV(A) | cytosol | 2.4.99.13 | lp_1275 | -

Genes: lp_1934, lp_2603, lp_3521, lp_3559, lp_0442, lp_1157, lp_0285, lp_1248, lp_0267, lp_1275, lp_2105, lp_1200, lp_1085, lp_1206, lp_1183